AGORA2 Escherichia coli 89 0511: CoA synthesis
Organism: Escherichia coli 89 0511
13 reactions and 12 genes.

- ATP + pantetheine <=> ADP + H+ + Pantetheine 4-phosphate in the cytosol. ATP:Pantothenate 4-Phosphotransferase (EC 2.7.1.33), encoded by 1005399.3.4719_7.peg.
- ATP + H+ + Pantetheine 4-phosphate => Dephospho-CoA + Diphosphate in the cytosol. Phosphopantetheine Adenylyltransferase (Ec 2.7.7.3), encoded by 1005399.3.4421_15.peg.
- ATP + Dephospho-CoA => ADP + CoA + H+ in the cytosol. Dephospho Coenzyme A Kinase (EC 2.7.1.24), encoded by 1005399.3.187_12.peg.
- 2-Dehydropantoate <=> 3-methyl-2-oxobutanoate + formaldehyde in the cytosol. 2 dehydropantoate formaldehyde lyase 3 methyl 2 oxobutanoate forming, encoded by BE19_RS02375.
- 3-methyl-2-oxobutanoate + H2O + 5,10-Methylenetetrahydrofolate => 2-Dehydropantoate + 5,6,7,8-Tetrahydrofolate in the cytosol. 3-methyl-2-oxobutanoate hydroxymethyltransferase (EC 2.1.2.11), encoded by 1005399.3.219.peg.
- 2-Dehydropantoate + H+ + NADPH => NADP+ + (R)-Pantoate in the cytosol. 2-dehydropantoate 2-reductase (EC 1.1.1.169), encoded by 1005399.3.564.peg.
- beta-alanine + ATP + (R)-Pantoate => AMP + H+ + (R)-Pantothenate + Diphosphate in the cytosol. pantothenate synthase (EC 6.3.2.1), encoded by 1005399.3.218.peg.
- ATP + (R)-Pantothenate => D-4-Phosphopantothenate + ADP + H+ in the cytosol. Pantothenate Kinase (EC 2.7.1.33), encoded by 1005399.3.4719_7.peg.
- D-4-Phosphopantothenate + ATP + L-cysteine => N-((R)-4-Phosphopantothenoyl)-L-cysteine + AMP + H+ + Diphosphate in the cytosol. Phosphopantothenate-Cysteine Ligase (EC 6.3.2.-, 6.3.2.5), encoded by BE19_RS04055.
- N-((R)-4-Phosphopantothenoyl)-L-cysteine + H+ => CO2 + Pantetheine 4-phosphate in the cytosol. Phosphopantothenoylcysteine Decarboxylase (EC 4.1.1.36), encoded by 1005399.3.4426.peg.
- D-4-Phosphopantothenate + CTP + L-cysteine => N-((R)-4-Phosphopantothenoyl)-L-cysteine + CMP + H+ + Diphosphate in the cytosol. (R)-4-Phosphopantothenate:L-Cysteine Ligase Ec:6.3.2.5, encoded by 1005399.3.4426.peg.
- apoprotein + CoA => acyl carrier protein + H+ + adenosine 3,5-bismonophosphate(4-) in the cytosol. acyl-carrier protein synthase (EC 2.7.8.7), encoded by BE19_RS09250 or BE19_RS18505.
- acyl carrier protein + H2O => apoprotein + H+ + Pantetheine 4-phosphate in the cytosol. [acyl-carrier-protein] phosphodiesterase (EC 3.1.4.14), encoded by BE19_RS22305.

Genes: BE19_RS02375, BE19_RS09250, BE19_RS18505, BE19_RS22305, 1005399.3.187_12.peg, 1005399.3.564.peg, 1005399.3.219.peg, 1005399.3.218.peg, 1005399.3.4719_7.peg, 1005399.3.4426.peg, BE19_RS04055, 1005399.3.4421_15.peg